blankName (saracardoso/Metabolic_Models): Ubiquinone synthesis
Organism: Homo sapiens
10 reactions and 3 genes.

1. 3- (4-Hydroxyphenyl-)Lactate Formation
   4-hydroxyphenylpyruvate + H+ + NADH -> NAD+ + 4-hydroxyphenyllactate  (mitochondria)
   Evidence: PMID 11583838, 12232327

2. 4-Hydroxycinnamate Formation
   4-hydroxyphenyllactate -> H2O + 4-coumarate  (mitochondria)
   Evidence: PMID 11583838, 12232327

3. P-Coumaroyl Coenzyme A Formation, EC 6.2.1.12
   ATP + CoA + 4-coumarate -> AMP + PPi + 4-coumaroyl-CoA  (mitochondria)
   Evidence: PMID 11583838, 12232327

4. 4-Hydroxybenzoyl Coenzyme A Formation
   CoA + H2O + NAD+ + 4-coumaroyl-CoA -> acetyl-CoA + H+ + NADH + 4-hydroxybenzoyl-CoA  (mitochondria)
   Evidence: PMID 11583838, 12232327

5. 4-Hydroxybenzoate Formation
   H2O + 4-hydroxybenzoyl-CoA -> 4-hydroxybenzoate + CoA + H+  (mitochondria)
   Evidence: PMID 11583838, 12232327

6. Hydroxylation of 3-Decaprenyl-4-Hydroxybenzoate (NADH)
   3-decaprenyl-4-hydroxybenzoate + H+ + NADH + O2 -> 3,4-dihydroxy-5-all-trans-decaprenylbenzoate + H2O + NAD+  (mitochondria)
   Evidence: PMID 11051212 Closed in the default model.

7. Ubiquinone Biosynthesis Monooxgenase Coq6
   2-methoxy-6-(all-trans-decaprenyl)phenol + O2 -> H2O + 2-Decaprenyl-6-Methoxy-1,4-Benzoquinone  (mitochondria)
   Genes: COQ6
   Evidence: PMID 11051212, 1965190, 7380842

8. Ubiquinone Biosynthesis Methyltransferase Coq5
   SAM + 2-Decaprenyl-6-Methoxy-1,4-Benzoquinone -> H+ + SAH + 2-Decaprenyl-6-Methoxy-3-Methyl-1,4-Benzoquinone  (mitochondria)
   Evidence: PMID 10777520, 1965190, 7380842

9. Ubiquinone Biosynthesis Coq7, EC 3.1.1.1
   H+ + NADPH + O2 + 2-Decaprenyl-6-Methoxy-3-Methyl-1,4-Benzoquinone -> H2O + NADP+ + 2-Decaprenyl-5-Hydroxy-6-Methoxy-3-Methyl-1,4-Benzoquinone  (mitochondria)
   Genes: COQ7
   Evidence: PMID 11051212, 1965190, 7380842

10. Methyltransferase Coq3
   SAM + 2-Decaprenyl-5-Hydroxy-6-Methoxy-3-Methyl-1,4-Benzoquinone -> H+ + SAH + ubiquinone  (mitochondria)
   Genes: COQ3
   Evidence: PMID 10777520, 11051212, 1965190, 7380842

Genes: COQ3, COQ6, COQ7